Cardiolipin Biosynthesis CL(14:0/i-14:0/18:2(9Z,11Z)/25:0) (SMP0203041, PW204734)

Organism: Homo sapiens
Category: Metabolic

Description:
Cardiolipin (CL) is an important component of the inner mitochondrial membrane where it constitutes about 20% of the total lipid composition. It is essential for the optimal function of numerous enzymes that are involved in mitochondrial energy metabolism (Wikipedia). Cardiolipin biosynthesis occurs mainly in the mitochondria, but there also exists an alternative synthesis route for CDP-diacylglycerol that takes place in the endoplasmic reticulum. This second route may supplement this pathway. All membrane-localized enzymes are coloured dark green in the image. First, dihydroxyacetone phosphate (or glycerone phosphate) from glycolysis is used by the cytosolic enzyme glycerol-3-phosphate dehydrogenase [NAD(+)] to synthesize sn-glycerol 3-phosphate. Second, the mitochondrial outer membrane enzyme glycerol-3-phosphate acyltransferase esterifies an acyl-group to the sn-1 position of sn-glycerol 3-phosphate to form 1-acyl-sn-glycerol 3-phosphate (lysophosphatidic acid or LPA). Third, the enzyme 1-acyl-sn-glycerol-3-phosphate acyltransferase converts LPA into phosphatidic acid (PA or 1,2-diacyl-sn-glycerol 3-phosphate) by esterifying an acyl-group to the sn-2 position of the glycerol backbone. PA is then transferred to the inner mitochondrial membrane to continue cardiolipin synthesis. Fourth, magnesium-dependent phosphatidate cytidylyltransferase catalyzes the conversion of PA into CDP-diacylglycerol. Fifth, CDP-diacylglycerol--glycerol-3-phosphate 3-phosphatidyltransferase synthesizes phosphatidylglycerophosphate (PGP). Sixth, phosphatidylglycerophosphatase and protein-tyrosine phosphatase dephosphorylates PGP to form phosphatidylglycerol (PG). Last, cardiolipin synthase catalyzes the synthesis of cardiolipin by transferring a phosphatidyl group from a second CDP-diacylglycerol to PG. It requires a divalent metal cation cofactor.

References:
PMID 16678169, PMID 21173190, PMID 22409430, PMID 16460752, PMID 24549054, PMID 7772607, PMID 14702039, PMID 17974005